Caprolactam degradation in Mycobacterium ulcerans
Subsystem of 1809.26 (emmamglass/ProbioticsAndWomensHealth), a genome-scale metabolic model of Mycobacterium ulcerans. It holds 7 reactions and 35 genes.
The model file names no subsystems; reactions are grouped by the subsystem or pathway that their identifiers have in BiGG, VMH, KEGG or MetaCyc, so a group may be only a fragment of its pathway.
The model names genes by KEGG entries, such as mmae:MMARE11_34330. These are probably homologs, not this organism's own genes.

- Cyclohexane + NADH + O2 + H+ → Hexalin + H2O + NAD in the cytosol. rxn04754 (EC 1.14.15.-), encoded by mmae:MMARE11_34330 or alo:CRK58101 or mmi:MMAR_1291 or amd:AMED_6400.
- Cyclohexanone + NADH + H+ ⇌ Hexalin + NAD in the cytosol. cyclohexanol:NAD+ oxidoreductase (EC 1.1.1.245, 1.1.1.90), encoded by paby:Ga0080574_TMP217.
- Cyclohexanone + NADPH + O2 + H+ → 2-Oxepanone + H2O + NADP in the cytosol. Cyclohexanone,Nadph:Oxygen Oxidoreductase (6-Hydroxylating 1,2-Lactonizing) (EC 1.14.13.22), encoded by mmae:MMARE11_03660 or trb:HB776_28720 or aci:ACIAD2339 or mul:MUL_1053 or scl:sce4944 or mfj:MFLOJ_28280 or mbb:BCG_1454c or bja:blr3857 or mul:MUL_4813 or bfz:BAU07_12765 or mft:XA26_24790 or pla:Plav_1165.
- 2-Oxepanone + H2O → 6-Hydroxyhexanoate + H+ in the cytosol. epsilon-Caprolactone lactonohydrolase (EC 3.1.1.-, 3.1.1.17), encoded by tbh:Tbon_06875 or mlv:CVS47_01889 or mid:MIP_02624 or pla:Plav_0870 or mkn:MKAN_17670 or mli:MULP_00675 or lmoi:VV02_08280 or mul:MUL_3067 or psl:Psta_4204 or brc:BCCGELA001_30945 or cja:CJA_0344 or age:AA314_00828 or pmob:HG718_09215.
- 2-Hydroxycyclohexan-1-one + NADPH + O2 + H+ → 1-Oxa-2-oxo-3-hydroxycycloheptane + H2O + NADP in the cytosol. rxn04472 (EC 1.14.13.22), encoded by mmae:MMARE11_03660 or trb:HB776_28720 or aci:ACIAD2339 or mul:MUL_1053 or scl:sce4944 or mfj:MFLOJ_28280 or mbb:BCG_1454c or bja:blr3857 or mul:MUL_4813 or bfz:BAU07_12765 or mft:XA26_24790 or pla:Plav_1165.
- N-Cyclohexylformamide + H+ ⇌ Cyclohexyl isocyanide + H2O in the cytosol. N-cyclohexylformamide hydro-lyase (EC 4.2.1.103), encoded by mtv:RVBD_1930c or tgr:Tgr7_1680 or sfi:SFUL_6514.
- FADH2 + 5-Carboxy-2-pentenoyl-CoA → Adipyl-CoA + FAD in the cytosol. dicarboxylate acyl-coa dehydrogenase (c6:0) (EC 1.3.99.-), encoded by mmi:MMAR_4034 or dlu:A6035_10070.

Genes: mmae:MMARE11_34330, alo:CRK58101, mmi:MMAR_1291, amd:AMED_6400, tbh:Tbon_06875, mlv:CVS47_01889, mid:MIP_02624, pla:Plav_0870, mkn:MKAN_17670, mli:MULP_00675, lmoi:VV02_08280, mul:MUL_3067, psl:Psta_4204, brc:BCCGELA001_30945, cja:CJA_0344, age:AA314_00828, pmob:HG718_09215, mmae:MMARE11_03660, trb:HB776_28720, aci:ACIAD2339, mul:MUL_1053, scl:sce4944, mfj:MFLOJ_28280, mbb:BCG_1454c, bja:blr3857, mul:MUL_4813, bfz:BAU07_12765, mft:XA26_24790, pla:Plav_1165, paby:Ga0080574_TMP217, mtv:RVBD_1930c, tgr:Tgr7_1680, sfi:SFUL_6514, mmi:MMAR_4034, dlu:A6035_10070